# 2-Oxocarboxylic acid metabolism - Bombus impatiens (common eastern bumble bee)
KEGG pathway bim01210
Organism: Bombus impatiens (common eastern bumble bee) (Eukaryotes > Animals > Insects > Hymenoptera)
Projected from a reference pathway through KEGG orthologs, so not all of it need apply to this organism.
Class: Pathway map

2-Oxocarboxylic acids, also called 2-oxo acids and alpha-keto acids, are the most elementary set of metabolites that includes pyruvate (2-oxopropanoate), 2-oxobutanoate, oxaloacetate (2-oxosuccinate) and 2-oxoglutarate. This diagram illustrates the architecture of chain extension and modification reaction modules for 2-oxocarboxylic acids. The chain extension module RM001 is a tricarboxylic pathway where acetyl-CoA derived carbon is used to extend the chain length by one. The chain modification modules RM002 (including RM032) and RM033, together with a reductive amination step (RC00006 or RC00036), generate basic and branched-chain amino acids, respectively. The modification module RM030 is used in the biosynthesis of glucosinolates, a class of plant secondary metabolites, for conversion to oxime followed by addition of thio-glucose moiety. Furthermore, the chain extension from 2-oxoadipate to 2-oxosuberate is followed by coenzyme B biosynthesis in methonogenic archaea.

## Citrate cycle, first carbon oxidation, oxaloacetate => 2-oxoglutarate (module M00010, complete in this genome)
1) Oxaloacetate + Acetyl-CoA => Citrate. Citrate + CoA <=> Acetyl-CoA + H2O + Oxaloacetate (R00351, EC 2.3.3.1). Catalysed by citrate synthase: 100746712, 100747621, 100747743.
2) Citrate => Isocitrate. Citrate <=> cis-Aconitate + H2O (R01325, EC 4.2.1.3). Catalysed by aconitate hydratase: 100743891, 100745301. Then: Isocitrate <=> cis-Aconitate + H2O (R01900, EC 4.2.1.3). Catalysed by aconitate hydratase: 100743891, 100745301. Alternatively: Citrate <=> Isocitrate (R01324, EC 4.2.1.3). Catalysed by aconitate hydratase: 100743891, 100745301.
3) Isocitrate => 2-Oxoglutarate. Isocitrate + NADP+ <=> Oxalosuccinate + NADPH + H+ (R01899, EC 1.1.1.42). Catalysed by isocitrate dehydrogenase: Idh (100748810). Then: Oxalosuccinate <=> 2-Oxoglutarate + CO2 (R00268, EC 1.1.1.42). Catalysed by isocitrate dehydrogenase: Idh. Alternatively: Isocitrate + NADP+ <=> 2-Oxoglutarate + CO2 + NADPH + H+ (R00267, EC 1.1.1.42). Catalysed by isocitrate dehydrogenase: Idh. Alternatively: Isocitrate + NAD+ <=> 2-Oxoglutarate + CO2 + NADH + H+ (R00709, EC 1.1.1.41). Catalysed by isocitrate dehydrogenase (NAD+): Idh3b (100740098), Idh3g (100740558), Idh3a (100742936).

## Further reactions
- 3-Methyl-2-oxobutanoic acid <=> L-Valine. L-Valine + 2-Oxoglutarate <=> 3-Methyl-2-oxobutanoic acid + L-Glutamate (R01214, EC 2.6.1.42). Catalysed by branched-chain amino acid aminotransferase: Bcat (100741865).
- (S)-3-Methyl-2-oxopentanoic acid <=> L-Isoleucine. L-Isoleucine + 2-Oxoglutarate <=> (S)-3-Methyl-2-oxopentanoic acid + L-Glutamate (R02199, EC 2.6.1.42). Catalysed by branched-chain amino acid aminotransferase: Bcat.
- N-Acetylornithine => L-Ornithine. N-Acetylornithine + H2O <=> Acetate + L-Ornithine (R00669, EC 3.5.1.14). Catalysed by aminoacylase: 100746427.
- 2-Oxoglutarate <=> L-Glutamate. L-Alanine + 2-Oxoglutarate <=> Pyruvate + L-Glutamate (R00258, EC 2.6.1.2). Catalysed by alanine transaminase: 100743791.
- Links 2-Oxoglutarate + L-Phenylalanine and L-Glutamate + Phenylpyruvate. L-Phenylalanine + 2-Oxoglutarate <=> Phenylpyruvate + L-Glutamate (R00694, EC 2.6.1.1). Catalysed by aspartate aminotransferase, cytoplasmic: Got1 (100748545); aspartate aminotransferase, mitochondrial: Got2 (100748683).
- Links 2-Oxoglutarate + L-Tyrosine and L-Glutamate + 3-(4-Hydroxyphenyl)pyruvate. L-Tyrosine + 2-Oxoglutarate <=> 3-(4-Hydroxyphenyl)pyruvate + L-Glutamate (R00734, EC 2.6.1.1). Catalysed by aspartate aminotransferase, cytoplasmic: Got1; aspartate aminotransferase, mitochondrial: Got2.
- 2-Oxoglutarate => Succinyl-CoA. 2-Oxoglutarate + CoA + NAD+ <=> Succinyl-CoA + CO2 + NADH + H+ (R08549, EC 1.2.1.105). Catalysed by 2-oxoglutarate dehydrogenase E1 component: Nc73EF (100741918), 100746125; dihydrolipoyl dehydrogenase: 100744422; 2-oxoglutarate dehydrogenase E2 component (dihydrolipoamide succinyltransferase): 100742145.
- 2-Oxoadipate => Glutaryl-CoA. 2-Oxoadipate + CoA + NAD+ <=> Glutaryl-CoA + CO2 + NADH + H+ (R01933, EC 1.2.1.-). Catalysed by dihydrolipoyl dehydrogenase: 100744422; 2-oxoglutarate dehydrogenase E2 component (dihydrolipoamide succinyltransferase): 100742145; 2-oxoadipate dehydrogenase E1 component: 100746454.
- 2-Oxoadipate <=> L-2-Aminoadipate. L-2-Aminoadipate + 2-Oxoglutarate <=> 2-Oxoadipate + L-Glutamate (R01939, EC 2.6.1.39). Catalysed by kynurenine/2-aminoadipate aminotransferase: 100741457, 100749289.
- Pyruvate => Acetyl-CoA. Pyruvate + CoA + NAD+ <=> Acetyl-CoA + CO2 + NADH + H+ (R00209, EC 1.2.1.104). Catalysed by pyruvate dehydrogenase E1 component subunit alpha: 100742687, 100743160; pyruvate dehydrogenase E1 component subunit beta: Pdhb (100748732); dihydrolipoyl dehydrogenase: 100744422; pyruvate dehydrogenase E2 component (dihydrolipoyllysine-residue acetyltransferase): muc (100741238), 100746149.
- 3-Methyl-2-oxobutanoic acid => 2-Methylpropanoyl-CoA. 3-Methyl-2-oxobutanoic acid + CoA + NAD+ <=> 2-Methylpropanoyl-CoA + CO2 + NADH + H+ (R01210, EC 1.2.1.25). Catalysed by 2-oxoisovalerate dehydrogenase E1 component subunit alpha: BckdhA (100747488); 2-oxoisovalerate dehydrogenase E1 component subunit beta: BckdhB (100742658); dihydrolipoyl dehydrogenase: 100744422; 2-oxoisovalerate dehydrogenase E2 component (dihydrolipoyl transacylase): Dbct (100749738).
- 2-Oxobutanoate <=> (S)-2-Aminobutanoate. (S)-2-Aminobutanoate + 2-Oxoglutarate <=> 2-Oxobutanoate + L-Glutamate (R10991, EC 2.6.1.42). Catalysed by branched-chain amino acid aminotransferase: Bcat.
- 2-Oxobutanoate <=> (S)-2-Aminobutanoate. L-Alanine + 2-Oxobutanoate <=> Pyruvate + (S)-2-Aminobutanoate (R10992, EC 2.6.1.44). Catalysed by alanine-glyoxylate transaminase / (R)-3-amino-2-methylpropionate-pyruvate transaminase: 100748967.
- (S)-3-Methyl-2-oxopentanoic acid => (S)-2-Methylbutanoyl-CoA. (S)-3-Methyl-2-oxopentanoic acid + CoA + NAD+ <=> (S)-2-Methylbutanoyl-CoA + CO2 + NADH + H+ (R03171, EC 1.2.1.25). Catalysed by 2-oxoisovalerate dehydrogenase E1 component subunit alpha: BckdhA; 2-oxoisovalerate dehydrogenase E1 component subunit beta: BckdhB; dihydrolipoyl dehydrogenase: 100744422; 2-oxoisovalerate dehydrogenase E2 component (dihydrolipoyl transacylase): Dbct.
- Oxaloacetate <=> L-Aspartate. L-Aspartate + 2-Oxoglutarate <=> Oxaloacetate + L-Glutamate (R00355, EC 2.6.1.1). Catalysed by aspartate aminotransferase, cytoplasmic: Got1; aspartate aminotransferase, mitochondrial: Got2.
- 4-Methyl-2-oxopentanoate <=> L-Leucine. L-Leucine + 2-Oxoglutarate <=> 4-Methyl-2-oxopentanoate + L-Glutamate (R01090, EC 2.6.1.42). Catalysed by branched-chain amino acid aminotransferase: Bcat.
- 4-Methyl-2-oxopentanoate => 3-Methylbutanoyl-CoA. 4-Methyl-2-oxopentanoate + CoA + NAD+ <=> 3-Methylbutanoyl-CoA + CO2 + NADH + H+ (R01651, EC 1.2.1.25). Catalysed by 2-oxoisovalerate dehydrogenase E1 component subunit alpha: BckdhA; 2-oxoisovalerate dehydrogenase E1 component subunit beta: BckdhB; dihydrolipoyl dehydrogenase: 100744422; 2-oxoisovalerate dehydrogenase E2 component (dihydrolipoyl transacylase): Dbct.
- L-Alanine <=> Pyruvate. L-Alanine + Glyoxylate <=> Pyruvate + Glycine (R00369, EC 2.6.1.44). Catalysed by alanine-glyoxylate transaminase / (R)-3-amino-2-methylpropionate-pyruvate transaminase: 100748967; alanine-glyoxylate transaminase / serine-glyoxylate transaminase / serine-pyruvate transaminase: Agxt (100742439).
- Links 2-Oxo-5-methylthiopentanoic acid and Homomethionine. 2-Oxo-5-methylthiopentanoic acid + L-Amino acid <=> Homomethionine + 2-Oxo acid (R08622, EC 2.6.1.-). Catalysed by branched-chain amino acid aminotransferase: Bcat.
- Links 2-Oxo-6-methylthiohexanoic acid and Dihomomethionine. 2-Oxo-6-methylthiohexanoic acid + L-Amino acid <=> Dihomomethionine + 2-Oxo acid (R08626, EC 2.6.1.-). Catalysed by branched-chain amino acid aminotransferase: Bcat.

## Modules complete in this genome
- Citrate cycle, first carbon oxidation, oxaloacetate => 2-oxoglutarate (M00010)
- Citrate cycle, second carbon oxidation, 2-oxoglutarate => oxaloacetate (M00011)
- Pyruvate oxidation, pyruvate => acetyl-CoA (M00307)

## Related pathways
- Citrate cycle (TCA cycle); Arginine biosynthesis; Alanine, aspartate and glutamate metabolism; Glycine, serine and threonine metabolism; Cysteine and methionine metabolism; Valine, leucine and isoleucine biosynthesis; Lysine degradation; Pyruvate metabolism; Propanoate metabolism
